One subsystem of AGORA2 Escherichia coli O104 H4 str 04 8351, a genome-scale metabolic model of Escherichia coli O104 H4 str 04 8351, version 2.01: 3 reactions and 3 genes.

- ATP + Dimethylallyl diphosphate + H+ ⇌ Isopentenyladenosine-5-triphosphate + Diphosphate in the cytosol. 2-Isopentenyl-diphosphate:ATP delta2-isopentenyltransferase, encoded by EUDG_RS12695 or WP_000764731.1.
- O-Acetyl-L-serine + trans-Zeatin ⇌ Acetate + H+ + Lupinate in the cytosol. O-Acetyl-L-serine acetate-lyase (adding N6-substituted adenine), encoded by WP_001082240.1.
- ADP + Dimethylallyl diphosphate + H+ ⇌ Isopnetenyladenosine-5-diphosphate + Diphosphate in the cytosol. 2-Isopentenyl-diphosphate:ADP delta2-isopentenyltransferase, encoded by WP_000764731.1 or EUDG_RS12695.

Genes: EUDG_RS12695, WP_000764731.1, WP_001082240.1

Subsystem: Zeatin biosynthesis